# Metabolic pathways - Blautia obeum (part 1 of 5)
KEGG pathway rob01100
Organism: Blautia obeum (Prokaryotes > Bacteria > Clostridia > Blautia)
Projected from a reference pathway through KEGG orthologs, so not all of it need apply to this organism.
Class: Pathway map

[Fatty acid biosynthesis, elongation (module M00083, complete in this genome)]
(1) Acetyl-[acyl-carrier protein] + Malonyl-[acyl-carrier protein] <=> Acetoacetyl-[acp]. Acetyl-[acyl-carrier protein] + Malonyl-[acyl-carrier protein] <=> Acetoacetyl-[acp] + CO2 + Acyl-carrier protein (R04355, EC 2.3.1.179). Catalysed by 3-oxoacyl-[acyl-carrier-protein] synthase II: CK5_00740.
(2) Acetoacetyl-[acp] <=> (3R)-3-Hydroxybutanoyl-[acyl-carrier protein]. (3R)-3-Hydroxybutanoyl-[acyl-carrier protein] + NADP+ <=> Acetoacetyl-[acp] + NADPH + H+ (R04533, EC 1.1.1.100). Catalysed by 3-oxoacyl-[acyl-carrier protein] reductase: CK5_07410, CK5_34210.
(3) (3R)-3-Hydroxybutanoyl-[acyl-carrier protein] <=> But-2-enoyl-[acyl-carrier protein]. (3R)-3-Hydroxybutanoyl-[acyl-carrier protein] <=> But-2-enoyl-[acyl-carrier protein] + H2O (R04428, EC 4.2.1.59). Catalysed by 3-hydroxyacyl-[acyl-carrier-protein] dehydratase: CK5_00760.
(4) But-2-enoyl-[acyl-carrier protein] <=> Butyryl-[acp]. Butyryl-[acp] + NAD+ <=> But-2-enoyl-[acyl-carrier protein] + NADH + H+ (R04429, EC 1.3.1.9). Catalysed by enoyl-[acyl-carrier protein] reductase II: CK5_00710.
(5) Butyryl-[acp] + Malonyl-[acyl-carrier protein] <=> 3-Oxohexanoyl-[acp]. Butyryl-[acp] + Malonyl-[acyl-carrier protein] <=> 3-Oxohexanoyl-[acp] + CO2 + Acyl-carrier protein (R04952, EC 2.3.1.179). Catalysed by 3-oxoacyl-[acyl-carrier-protein] synthase II: CK5_00740.
(6) 3-Oxohexanoyl-[acp] <=> (3R)-3-Hydroxyhexanoyl-[acyl-carrier protein]. (3R)-3-Hydroxyhexanoyl-[acyl-carrier protein] + NADP+ <=> 3-Oxohexanoyl-[acp] + NADPH + H+ (R04953, EC 1.1.1.100). Catalysed by 3-oxoacyl-[acyl-carrier protein] reductase: CK5_07410, CK5_34210.
(7) (3R)-3-Hydroxyhexanoyl-[acyl-carrier protein] <=> trans-Hex-2-enoyl-[acp]. (3R)-3-Hydroxyhexanoyl-[acyl-carrier protein] <=> trans-Hex-2-enoyl-[acp] + H2O (R04954, EC 4.2.1.59). Catalysed by 3-hydroxyacyl-[acyl-carrier-protein] dehydratase: CK5_00760.
(8) trans-Hex-2-enoyl-[acp] <=> Hexanoyl-[acp]. Hexanoyl-[acp] + NAD+ <=> trans-Hex-2-enoyl-[acp] + NADH + H+ (R04955, EC 1.3.1.9). Catalysed by enoyl-[acyl-carrier protein] reductase II: CK5_00710.
(9) Hexanoyl-[acp] + Malonyl-[acyl-carrier protein] <=> 3-Oxooctanoyl-[acp]. Hexanoyl-[acp] + Malonyl-[acyl-carrier protein] <=> 3-Oxooctanoyl-[acp] + CO2 + Acyl-carrier protein (R04957, EC 2.3.1.179). Catalysed by 3-oxoacyl-[acyl-carrier-protein] synthase II: CK5_00740.
(10) 3-Oxooctanoyl-[acp] <=> (3R)-3-Hydroxyoctanoyl-[acyl-carrier protein]. (3R)-3-Hydroxyoctanoyl-[acyl-carrier protein] + NADP+ <=> 3-Oxooctanoyl-[acp] + NADPH + H+ (R04536, EC 1.1.1.100). Catalysed by 3-oxoacyl-[acyl-carrier protein] reductase: CK5_07410, CK5_34210.
(11) (3R)-3-Hydroxyoctanoyl-[acyl-carrier protein] <=> trans-Oct-2-enoyl-[acp]. (3R)-3-Hydroxyoctanoyl-[acyl-carrier protein] <=> trans-Oct-2-enoyl-[acp] + H2O (R04537, EC 4.2.1.59). Catalysed by 3-hydroxyacyl-[acyl-carrier-protein] dehydratase: CK5_00760.
(12) trans-Oct-2-enoyl-[acp] <=> Octanoyl-[acp]. Octanoyl-[acp] + NAD+ <=> trans-Oct-2-enoyl-[acp] + NADH + H+ (R04958, EC 1.3.1.9). Catalysed by enoyl-[acyl-carrier protein] reductase II: CK5_00710.
(13) Octanoyl-[acp] + Malonyl-[acyl-carrier protein] <=> 3-Oxodecanoyl-[acp]. Octanoyl-[acp] + Malonyl-[acyl-carrier protein] <=> 3-Oxodecanoyl-[acp] + CO2 + Acyl-carrier protein (R04960, EC 2.3.1.179). Catalysed by 3-oxoacyl-[acyl-carrier-protein] synthase II: CK5_00740.
(14) 3-Oxodecanoyl-[acp] <=> (3R)-3-Hydroxydecanoyl-[acyl-carrier protein]. (3R)-3-Hydroxydecanoyl-[acyl-carrier protein] + NADP+ <=> 3-Oxodecanoyl-[acp] + NADPH (R04534, EC 1.1.1.100). Catalysed by 3-oxoacyl-[acyl-carrier protein] reductase: CK5_07410, CK5_34210.
(15) (3R)-3-Hydroxydecanoyl-[acyl-carrier protein] <=> trans-Dec-2-enoyl-[acp]. (3R)-3-Hydroxydecanoyl-[acyl-carrier protein] <=> trans-Dec-2-enoyl-[acp] + H2O (R04535, EC 4.2.1.59). Catalysed by 3-hydroxyacyl-[acyl-carrier-protein] dehydratase: CK5_00760.
(16) trans-Dec-2-enoyl-[acp] <=> Decanoyl-[acp]. Decanoyl-[acp] + NAD+ <=> trans-Dec-2-enoyl-[acp] + NADH + H+ (R04961, EC 1.3.1.9). Catalysed by enoyl-[acyl-carrier protein] reductase II: CK5_00710.
(17) Decanoyl-[acp] + Malonyl-[acyl-carrier protein] <=> 3-Oxododecanoyl-[acp]. Decanoyl-[acp] + Malonyl-[acyl-carrier protein] <=> 3-Oxododecanoyl-[acp] + CO2 + Acyl-carrier protein (R04963, EC 2.3.1.179). Catalysed by 3-oxoacyl-[acyl-carrier-protein] synthase II: CK5_00740.
(18) 3-Oxododecanoyl-[acp] <=> (3R)-3-Hydroxydodecanoyl-[acyl-carrier protein]. (3R)-3-Hydroxydodecanoyl-[acyl-carrier protein] + NADP+ <=> 3-Oxododecanoyl-[acp] + NADPH + H+ (R04964, EC 1.1.1.100). Catalysed by 3-oxoacyl-[acyl-carrier protein] reductase: CK5_07410, CK5_34210.
(19) (3R)-3-Hydroxydodecanoyl-[acyl-carrier protein] <=> trans-Dodec-2-enoyl-[acp]. (3R)-3-Hydroxydodecanoyl-[acyl-carrier protein] <=> trans-Dodec-2-enoyl-[acp] + H2O (R04965, EC 4.2.1.59). Catalysed by 3-hydroxyacyl-[acyl-carrier-protein] dehydratase: CK5_00760.
(20) trans-Dodec-2-enoyl-[acp] <=> Dodecanoyl-[acyl-carrier protein]. Dodecanoyl-[acyl-carrier protein] + NAD+ <=> trans-Dodec-2-enoyl-[acp] + NADH + H+ (R04724, EC 1.3.1.9). Catalysed by enoyl-[acyl-carrier protein] reductase II: CK5_00710.
(21) Dodecanoyl-[acyl-carrier protein] + Malonyl-[acyl-carrier protein] <=> 3-Oxotetradecanoyl-[acp]. Dodecanoyl-[acyl-carrier protein] + Malonyl-[acyl-carrier protein] <=> 3-Oxotetradecanoyl-[acp] + CO2 + Acyl-carrier protein (R04726, EC 2.3.1.179). Catalysed by 3-oxoacyl-[acyl-carrier-protein] synthase II: CK5_00740.
(22) 3-Oxotetradecanoyl-[acp] <=> (3R)-3-Hydroxytetradecanoyl-[acyl-carrier protein]. (3R)-3-Hydroxytetradecanoyl-[acyl-carrier protein] + NADP+ <=> 3-Oxotetradecanoyl-[acp] + NADPH + H+ (R04566, EC 1.1.1.100). Catalysed by 3-oxoacyl-[acyl-carrier protein] reductase: CK5_07410, CK5_34210.
(23) (3R)-3-Hydroxytetradecanoyl-[acyl-carrier protein] <=> trans-Tetradec-2-enoyl-[acp]. (3R)-3-Hydroxytetradecanoyl-[acyl-carrier protein] <=> trans-Tetradec-2-enoyl-[acp] + H2O (R04568, EC 4.2.1.59). Catalysed by 3-hydroxyacyl-[acyl-carrier-protein] dehydratase: CK5_00760.
(24) trans-Tetradec-2-enoyl-[acp] <=> Tetradecanoyl-[acp]. Tetradecanoyl-[acp] + NAD+ <=> trans-Tetradec-2-enoyl-[acp] + NADH + H+ (R04966, EC 1.3.1.9). Catalysed by enoyl-[acyl-carrier protein] reductase II: CK5_00710.
(25) Tetradecanoyl-[acp] + Malonyl-[acyl-carrier protein] <=> 3-Oxohexadecanoyl-[acp]. Tetradecanoyl-[acp] + Malonyl-[acyl-carrier protein] <=> 3-Oxohexadecanoyl-[acp] + CO2 + Acyl-carrier protein (R04968, EC 2.3.1.179). Catalysed by 3-oxoacyl-[acyl-carrier-protein] synthase II: CK5_00740.
(26) 3-Oxohexadecanoyl-[acp] <=> (3R)-3-Hydroxypalmitoyl-[acyl-carrier protein]. (3R)-3-Hydroxypalmitoyl-[acyl-carrier protein] + NADP+ <=> 3-Oxohexadecanoyl-[acp] + NADPH + H+ (R04543, EC 1.1.1.100). Catalysed by 3-oxoacyl-[acyl-carrier protein] reductase: CK5_07410, CK5_34210.
(27) (3R)-3-Hydroxypalmitoyl-[acyl-carrier protein] <=> trans-Hexadec-2-enoyl-[acp]. (3R)-3-Hydroxypalmitoyl-[acyl-carrier protein] <=> trans-Hexadec-2-enoyl-[acp] + H2O (R04544, EC 4.2.1.59). Catalysed by 3-hydroxyacyl-[acyl-carrier-protein] dehydratase: CK5_00760.
(28) trans-Hexadec-2-enoyl-[acp] <=> Hexadecanoyl-[acp]. Hexadecanoyl-[acp] + NAD+ <=> trans-Hexadec-2-enoyl-[acp] + NADH + H+ (R04969, EC 1.3.1.9). Catalysed by enoyl-[acyl-carrier protein] reductase II: CK5_00710.

[Valine/isoleucine biosynthesis, pyruvate => valine / 2-oxobutanoate => isoleucine (module M00019, complete in this genome)]
(1) Pyruvate <=> (S)-2-Acetolactate. (S)-2-Acetolactate + CO2 <=> 2 Pyruvate (R00226, EC 2.2.1.6). Catalysed by acetolactate synthase I/II/III large subunit: CK5_01700, CK5_23580; acetolactate synthase I/III small subunit: CK5_05920, CK5_31310.
(2) (S)-2-Acetolactate <=> 3-Hydroxy-3-methyl-2-oxobutanoic acid (R05071, EC 1.1.1.86). Catalysed by ketol-acid reductoisomerase: CK5_31300.
(3) 3-Hydroxy-3-methyl-2-oxobutanoic acid => (R)-2,3-Dihydroxy-3-methylbutanoate. (R)-2,3-Dihydroxy-3-methylbutanoate + NADP+ <=> 3-Hydroxy-3-methyl-2-oxobutanoic acid + NADPH + H+ (R04440, EC 1.1.1.86). Catalysed by ketol-acid reductoisomerase: CK5_31300.
* Alternative to steps 2-3: (S)-2-Acetolactate => (R)-2,3-Dihydroxy-3-methylbutanoate. (R)-2,3-Dihydroxy-3-methylbutanoate + NADP+ <=> (S)-2-Acetolactate + NADPH + H+ (R04439, EC 1.1.1.86). Catalysed by ketol-acid reductoisomerase: CK5_31300.
(4) (R)-2,3-Dihydroxy-3-methylbutanoate <=> 3-Methyl-2-oxobutanoic acid. (R)-2,3-Dihydroxy-3-methylbutanoate <=> 3-Methyl-2-oxobutanoic acid + H2O (R04441, EC 4.2.1.9). Catalysed by dihydroxy-acid dehydratase: CK5_23570.
(5) 3-Methyl-2-oxobutanoic acid <=> L-Valine. L-Valine + 2-Oxoglutarate <=> 3-Methyl-2-oxobutanoic acid + L-Glutamate (R01214, EC 2.6.1.42). Catalysed by branched-chain amino acid aminotransferase: CK5_02980.
(6) New starting compound: 2-Oxobutanoate <=> (S)-2-Aceto-2-hydroxybutanoate. Pyruvate + 2-Oxobutanoate <=> (S)-2-Aceto-2-hydroxybutanoate + CO2 (R08648, EC 2.2.1.6). Catalysed by acetolactate synthase I/II/III large subunit: CK5_01700, CK5_23580; acetolactate synthase I/III small subunit: CK5_05920, CK5_31310.
(7) (S)-2-Aceto-2-hydroxybutanoate <=> (R)-3-Hydroxy-3-methyl-2-oxopentanoate (R05069, EC 1.1.1.86). Catalysed by ketol-acid reductoisomerase: CK5_31300.
(8) (R)-3-Hydroxy-3-methyl-2-oxopentanoate => (R)-2,3-Dihydroxy-3-methylpentanoate. (R)-2,3-Dihydroxy-3-methylpentanoate + NADP+ <=> (R)-3-Hydroxy-3-methyl-2-oxopentanoate + NADPH + H+ (R05068, EC 1.1.1.86). Catalysed by ketol-acid reductoisomerase: CK5_31300.
(9) (R)-2,3-Dihydroxy-3-methylpentanoate <=> (S)-3-Methyl-2-oxopentanoic acid. (R)-2,3-Dihydroxy-3-methylpentanoate <=> (S)-3-Methyl-2-oxopentanoic acid + H2O (R05070, EC 4.2.1.9). Catalysed by dihydroxy-acid dehydratase: CK5_23570.
(10) (S)-3-Methyl-2-oxopentanoic acid <=> L-Isoleucine. L-Isoleucine + 2-Oxoglutarate <=> (S)-3-Methyl-2-oxopentanoic acid + L-Glutamate (R02199, EC 2.6.1.42). Catalysed by branched-chain amino acid aminotransferase: CK5_02980.

[Histidine biosynthesis, PRPP => histidine (module M00026, complete in this genome)]
(1) 5-Phospho-alpha-D-ribose 1-diphosphate <=> 1-(5-Phospho-D-ribosyl)-ATP. 1-(5-Phospho-D-ribosyl)-ATP + Diphosphate <=> ATP + 5-Phospho-alpha-D-ribose 1-diphosphate (R01071, EC 2.4.2.17). Catalysed by ATP phosphoribosyltransferase: CK5_26340; ATP phosphoribosyltransferase regulatory subunit: CK5_26330.
(2) 1-(5-Phospho-D-ribosyl)-ATP <=> Phosphoribosyl-AMP. 1-(5-Phospho-D-ribosyl)-ATP + H2O <=> Phosphoribosyl-AMP + Diphosphate (R04035, EC 3.6.1.31). Catalysed by phosphoribosyl-AMP cyclohydrolase / phosphoribosyl-ATP pyrophosphohydrolase: CK5_26370.
(3) Phosphoribosyl-AMP <=> 5-(5-Phospho-D-ribosylaminoformimino)-1-(5-phosphoribosyl)-imidazole-4-carboxamide. Phosphoribosyl-AMP + H2O <=> 5-(5-Phospho-D-ribosylaminoformimino)-1-(5-phosphoribosyl)-imidazole-4-carboxamide (R04037, EC 3.5.4.19). Catalysed by phosphoribosyl-AMP cyclohydrolase / phosphoribosyl-ATP pyrophosphohydrolase: CK5_26370.
(4) 5-(5-Phospho-D-ribosylaminoformimino)-1-(5-phosphoribosyl)-imidazole-4-carboxamide <=> N-(5'-Phospho-D-1'-ribulosylformimino)-5-amino-1-(5''-phospho-D-ribosyl)-4-imidazolecarboxamide (R04640, EC 5.3.1.16). Catalysed by phosphoribosylformimino-5-aminoimidazole carboxamide ribotide isomerase: CK5_15420.
(5) N-(5'-Phospho-D-1'-ribulosylformimino)-5-amino-1-(5''-phospho-D-ribosyl)-4-imidazolecarboxamide <=> D-erythro-1-(Imidazol-4-yl)glycerol 3-phosphate. N-(5'-Phospho-D-1'-ribulosylformimino)-5-amino-1-(5''-phospho-D-ribosyl)-4-imidazolecarboxamide + L-Glutamine <=> D-erythro-1-(Imidazol-4-yl)glycerol 3-phosphate + 1-(5'-Phosphoribosyl)-5-amino-4-imidazolecarboxamide + L-Glutamate (R04558, EC 4.3.2.10). Catalysed by imidazole glycerol-phosphate synthase subunit HisF: CK5_23490; imidazole glycerol-phosphate synthase subunit HisH: CK5_23480.
(6) D-erythro-1-(Imidazol-4-yl)glycerol 3-phosphate <=> 3-(Imidazol-4-yl)-2-oxopropyl phosphate. D-erythro-1-(Imidazol-4-yl)glycerol 3-phosphate <=> 3-(Imidazol-4-yl)-2-oxopropyl phosphate + H2O (R03457, EC 4.2.1.19). Catalysed by imidazoleglycerol-phosphate dehydratase: CK5_26360.
(7) 3-(Imidazol-4-yl)-2-oxopropyl phosphate <=> L-Histidinol phosphate. L-Histidinol phosphate + 2-Oxoglutarate <=> 3-(Imidazol-4-yl)-2-oxopropyl phosphate + L-Glutamate (R03243, EC 2.6.1.9). Catalysed by histidinol-phosphate aminotransferase: CK5_16760.
(8) L-Histidinol phosphate <=> L-Histidinol. L-Histidinol phosphate + H2O <=> L-Histidinol + Orthophosphate (R03013, EC 3.1.3.15). Catalysed by histidinol-phosphatase (PHP family): CK5_07070.
(9) L-Histidinol <=> L-Histidinal. L-Histidinol + NAD+ <=> L-Histidinal + NADH + H+ (R03012, EC 1.1.1.23). Catalysed by histidinol dehydrogenase: CK5_26350.
(10) L-Histidinal <=> L-Histidine. L-Histidinal + H2O + NAD+ <=> L-Histidine + NADH + H+ (R01163, EC 1.1.1.23). Catalysed by histidinol dehydrogenase: CK5_26350.

[Glycolysis (Embden-Meyerhof pathway), glucose => pyruvate (module M00001, complete in this genome)]
(1) alpha-D-Glucose <=> alpha-D-Glucose 6-phosphate. ATP + alpha-D-Glucose <=> ADP + alpha-D-Glucose 6-phosphate (R01786, EC 2.7.1.2). Catalysed by glucokinase: CK5_34730.
(2) alpha-D-Glucose 6-phosphate <=> D-Fructose 6-phosphate (R13199, EC 5.3.1.9). Catalysed by glucose-6-phosphate isomerase: CK5_12520.
(3) D-Fructose 6-phosphate <=> D-Fructose 1,6-bisphosphate. ATP + D-Fructose 6-phosphate <=> ADP + D-Fructose 1,6-bisphosphate (R00756, EC 2.7.1.11). Catalysed by 6-phosphofructokinase 1: CK5_35030; ATP-dependent phosphofructokinase / diphosphate-dependent phosphofructokinase: CK5_02560, CK5_22030, CK5_25190.
(4) D-Fructose 1,6-bisphosphate <=> Glycerone phosphate + D-Glyceraldehyde 3-phosphate (R01068, EC 4.1.2.13). Catalysed by fructose-bisphosphate aldolase, class II: CK5_12800, CK5_12820, CK5_21960.
(5) Glycerone phosphate <=> D-Glyceraldehyde 3-phosphate. D-Glyceraldehyde 3-phosphate <=> Glycerone phosphate (R01015, EC 5.3.1.1). Catalysed by triosephosphate isomerase (TIM): CK5_07100.
(6) D-Glyceraldehyde 3-phosphate <=> 3-Phospho-D-glyceroyl phosphate. D-Glyceraldehyde 3-phosphate + Orthophosphate + NAD+ <=> 3-Phospho-D-glyceroyl phosphate + NADH + H+ (R01061, EC 1.2.1.12). Catalysed by glyceraldehyde 3-phosphate dehydrogenase (phosphorylating): CK5_07080.
(7) 3-Phospho-D-glyceroyl phosphate <=> 3-Phospho-D-glycerate. ATP + 3-Phospho-D-glycerate <=> ADP + 3-Phospho-D-glyceroyl phosphate (R01512, EC 2.7.2.3). Catalysed by phosphoglycerate kinase: CK5_07090.
(8) 3-Phospho-D-glycerate <=> 2-Phospho-D-glycerate. 2-Phospho-D-glycerate <=> 3-Phospho-D-glycerate (R01518, EC 5.4.2.12). Catalysed by 2,3-bisphosphoglycerate-independent phosphoglycerate mutase: CK5_07130.
(9) 2-Phospho-D-glycerate <=> Phosphoenolpyruvate. 2-Phospho-D-glycerate <=> Phosphoenolpyruvate + H2O (R00658, EC 4.2.1.11). Catalysed by enolase 1/2/3: CK5_16130, CK5_30190.
(10) Phosphoenolpyruvate <=> Pyruvate. ATP + Pyruvate <=> ADP + Phosphoenolpyruvate (R00200, EC 2.7.1.40). Catalysed by pyruvate kinase: CK5_00340.

[Lysine biosynthesis, DAP aminotransferase pathway, aspartate => lysine (module M00527, complete in this genome)]
(1) L-Aspartate <=> 4-Phospho-L-aspartate. ATP + L-Aspartate <=> ADP + 4-Phospho-L-aspartate (R00480, EC 2.7.2.4). Catalysed by aspartate kinase: CK5_09820, CK5_15820.
(2) 4-Phospho-L-aspartate <=> L-Aspartate 4-semialdehyde. L-Aspartate 4-semialdehyde + Orthophosphate + NADP+ <=> 4-Phospho-L-aspartate + NADPH + H+ (R02291, EC 1.2.1.11). Catalysed by aspartate-semialdehyde dehydrogenase: CK5_23820.
(3) L-Aspartate 4-semialdehyde <=> (2S,4S)-4-Hydroxy-2,3,4,5-tetrahydrodipicolinate. L-Aspartate 4-semialdehyde + Pyruvate <=> (2S,4S)-4-Hydroxy-2,3,4,5-tetrahydrodipicolinate + H2O (R10147, EC 4.3.3.7). Catalysed by 4-hydroxy-tetrahydrodipicolinate synthase: CK5_15380, CK5_20060.
(4) (2S,4S)-4-Hydroxy-2,3,4,5-tetrahydrodipicolinate <=> 2,3,4,5-Tetrahydrodipicolinate. 2,3,4,5-Tetrahydrodipicolinate + NAD+ + H2O <=> (2S,4S)-4-Hydroxy-2,3,4,5-tetrahydrodipicolinate + NADH + H+ (R04198, EC 1.17.1.8). Catalysed by 4-hydroxy-tetrahydrodipicolinate reductase: CK5_15390. Alternatively: 2,3,4,5-Tetrahydrodipicolinate + NADP+ + H2O <=> (2S,4S)-4-Hydroxy-2,3,4,5-tetrahydrodipicolinate + NADPH + H+ (R04199, EC 1.17.1.8). Catalysed by 4-hydroxy-tetrahydrodipicolinate reductase: CK5_15390.
(5) 2,3,4,5-Tetrahydrodipicolinate <=> LL-2,6-Diaminoheptanedioate. LL-2,6-Diaminoheptanedioate + 2-Oxoglutarate <=> 2,3,4,5-Tetrahydrodipicolinate + L-Glutamate + H2O (R07613, EC 2.6.1.83). Catalysed by LL-diaminopimelate aminotransferase: CK5_21730, CK5_31360.
(6) LL-2,6-Diaminoheptanedioate <=> meso-2,6-Diaminoheptanedioate (R02735, EC 5.1.1.7). Catalysed by diaminopimelate epimerase: CK5_15680, CK5_17160.
(7) meso-2,6-Diaminoheptanedioate <=> L-Lysine. meso-2,6-Diaminoheptanedioate <=> L-Lysine + CO2 (R00451, EC 4.1.1.20). Catalysed by diaminopimelate decarboxylase: CK5_24710.

[Gluconeogenesis, oxaloacetate => fructose-6P (module M00003, complete in this genome)]
(1) Oxaloacetate <=> Phosphoenolpyruvate. ATP + Oxaloacetate <=> ADP + Phosphoenolpyruvate + CO2 (R00341, EC 4.1.1.49). Catalysed by phosphoenolpyruvate carboxykinase (ATP): CK5_07310.
(2) Phosphoenolpyruvate <=> 2-Phospho-D-glycerate. Reaction R00658 (CK5_16130, CK5_30190), as in step 9 of module M00001.
(3) 2-Phospho-D-glycerate <=> 3-Phospho-D-glycerate. Reaction R01518 (CK5_07130), as in step 8 of module M00001.
(4) 3-Phospho-D-glycerate <=> 3-Phospho-D-glyceroyl phosphate. Reaction R01512 (CK5_07090), as in step 7 of module M00001.
(5) 3-Phospho-D-glyceroyl phosphate <=> D-Glyceraldehyde 3-phosphate. Reaction R01061 (CK5_07080), as in step 6 of module M00001.
(6) D-Glyceraldehyde 3-phosphate <=> Glycerone phosphate. Reaction R01015 (CK5_07100), as in step 5 of module M00001.
(7) Glycerone phosphate + D-Glyceraldehyde 3-phosphate <=> D-Fructose 1,6-bisphosphate. Reaction R01068 (CK5_12800, CK5_12820, CK5_21960), as in step 4 of module M00001.
(8) D-Fructose 1,6-bisphosphate <=> D-Fructose 6-phosphate. D-Fructose 1,6-bisphosphate + H2O <=> D-Fructose 6-phosphate + Orthophosphate (R00762, EC 3.1.3.11). Catalysed by fructose-1,6-bisphosphatase III: CK5_03030.

[De novo pyrimidine biosynthesis, glutamine (+ PRPP) => UMP (module M00051, complete in this genome)]
(1) L-Glutamine <=> Carbamoyl phosphate. 2 ATP + L-Glutamine + HCO3- + H2O <=> 2 ADP + Orthophosphate + L-Glutamate + Carbamoyl phosphate (R00575, EC 6.3.5.5). Catalysed by carbamoyl-phosphate synthase large subunit: CK5_34100; carbamoyl-phosphate synthase small subunit: CK5_34090.
(2) Carbamoyl phosphate <=> N-Carbamoyl-L-aspartate. Carbamoyl phosphate + L-Aspartate <=> Orthophosphate + N-Carbamoyl-L-aspartate (R01397, EC 2.1.3.2). Catalysed by aspartate carbamoyltransferase catalytic subunit: CK5_29980; aspartate carbamoyltransferase regulatory subunit: CK5_29990.
(3) N-Carbamoyl-L-aspartate <=> (S)-Dihydroorotate. (S)-Dihydroorotate + H2O <=> N-Carbamoyl-L-aspartate (R01993, EC 3.5.2.3). Catalysed by dihydroorotase: CK5_06040, CK5_20030.
(4) (S)-Dihydroorotate <=> Orotate. (S)-Dihydroorotate + NAD+ <=> Orotate + H+ + NADH (R01869, EC 1.3.1.14). Catalysed by dihydroorotate dehydrogenase electron transfer subunit: CK5_10080; dihydroorotate dehydrogenase (NAD+) catalytic subunit: CK5_10090.
(5) Orotate + 5-Phospho-alpha-D-ribose 1-diphosphate <=> Orotidine 5'-phosphate. Orotidine 5'-phosphate + Diphosphate <=> Orotate + 5-Phospho-alpha-D-ribose 1-diphosphate (R01870, EC 2.4.2.10). Catalysed by orotate phosphoribosyltransferase: CK5_10150.
(6) Orotidine 5'-phosphate <=> UMP. Orotidine 5'-phosphate <=> UMP + CO2 (R00965, EC 4.1.1.23). Catalysed by orotidine-5'-phosphate decarboxylase: CK5_10070.

[Threonine biosynthesis, aspartate => homoserine => threonine (module M00018, complete in this genome)]
(1) L-Aspartate <=> 4-Phospho-L-aspartate. Reaction R00480 (CK5_09820, CK5_15820), as in step 1 of module M00527.
(2) 4-Phospho-L-aspartate <=> L-Aspartate 4-semialdehyde. Reaction R02291 (CK5_23820), as in step 2 of module M00527.
(3) L-Aspartate 4-semialdehyde <=> L-Homoserine. L-Homoserine + NAD+ <=> L-Aspartate 4-semialdehyde + NADH + H+ (R01773, EC 1.1.1.3). Catalysed by homoserine dehydrogenase: CK5_07110, CK5_15810. Alternatively: L-Homoserine + NADP+ <=> L-Aspartate 4-semialdehyde + NADPH + H+ (R01775, EC 1.1.1.3). Catalysed by homoserine dehydrogenase: CK5_07110, CK5_15810.
(4) L-Homoserine <=> O-Phospho-L-homoserine. ATP + L-Homoserine <=> ADP + O-Phospho-L-homoserine (R01771, EC 2.7.1.39). Catalysed by phosphoserine / homoserine phosphotransferase: CK5_14370.
(5) O-Phospho-L-homoserine <=> L-Threonine. O-Phospho-L-homoserine + H2O <=> L-Threonine + Orthophosphate (R01466, EC 4.2.3.1). Catalysed by threonine synthase: CK5_28950.

[Ornithine biosynthesis, glutamate => ornithine (module M00028, complete in this genome)]
(1) L-Glutamate <=> N-Acetyl-L-glutamate. Acetyl-CoA + L-Glutamate <=> CoA + N-Acetyl-L-glutamate (R00259, EC 2.3.1.1). Catalysed by glutamate N-acetyltransferase / amino-acid N-acetyltransferase: CK5_33240; N-acetylglutamate synthase: CK5_01980.
(2) N-Acetyl-L-glutamate <=> N-Acetyl-L-glutamate 5-phosphate. ATP + N-Acetyl-L-glutamate <=> ADP + N-Acetyl-L-glutamate 5-phosphate (R02649, EC 2.7.2.8). Catalysed by acetylglutamate kinase: CK5_33250.
(3) N-Acetyl-L-glutamate 5-phosphate <=> N-Acetyl-L-glutamate 5-semialdehyde. N-Acetyl-L-glutamate 5-semialdehyde + Orthophosphate + NADP+ <=> N-Acetyl-L-glutamate 5-phosphate + NADPH + H+ (R03443, EC 1.2.1.38). Catalysed by N-acetyl-gamma-glutamyl-phosphate reductase: CK5_33230.
(4) N-Acetyl-L-glutamate 5-semialdehyde <=> N-Acetylornithine. N-Acetylornithine + 2-Oxoglutarate <=> N-Acetyl-L-glutamate 5-semialdehyde + L-Glutamate (R02283, EC 2.6.1.11). Catalysed by acetylornithine/N-succinyldiaminopimelate aminotransferase: CK5_33260.
(5) N-Acetylornithine <=> L-Ornithine. N-Acetylornithine + L-Glutamate <=> L-Ornithine + N-Acetyl-L-glutamate (R02282, EC 2.3.1.35). Catalysed by glutamate N-acetyltransferase / amino-acid N-acetyltransferase: CK5_33240.

[Pentose phosphate pathway, non-oxidative phase, fructose-6P => ribose-5P (module M00007, complete in this genome)]
(1) D-Fructose 6-phosphate + D-Glyceraldehyde 3-phosphate <=> D-Erythrose 4-phosphate + D-Xylulose 5-phosphate (R01067, EC 2.2.1.1). Catalysed by transketolase: CK5_02620, CK5_02630.
(2) D-Erythrose 4-phosphate + D-Fructose 6-phosphate <=> Sedoheptulose 7-phosphate + D-Glyceraldehyde 3-phosphate. Sedoheptulose 7-phosphate + D-Glyceraldehyde 3-phosphate <=> D-Erythrose 4-phosphate + D-Fructose 6-phosphate (R08575, EC 2.2.1.2). Catalysed by transaldolase: CK5_02610.
(3) Sedoheptulose 7-phosphate + D-Glyceraldehyde 3-phosphate <=> D-Ribose 5-phosphate + D-Xylulose 5-phosphate (R01641, EC 2.2.1.1). Catalysed by transketolase: CK5_02620, CK5_02630.
(4) D-Xylulose 5-phosphate <=> D-Ribulose 5-phosphate. D-Ribulose 5-phosphate <=> D-Xylulose 5-phosphate (R01529, EC 5.1.3.1). Catalysed by ribulose-phosphate 3-epimerase: CK5_17450, CK5_18930.
(5) D-Ribulose 5-phosphate <=> D-Ribose 5-phosphate. D-Ribose 5-phosphate <=> D-Ribulose 5-phosphate (R01056, EC 5.3.1.6). Catalysed by ribose 5-phosphate isomerase B: CK5_12890, CK5_18850, CK5_21130.

[Coenzyme A biosynthesis, pantothenate => CoA (module M00120, complete in this genome)]
(1) Pantothenate <=> D-4'-Phosphopantothenate. ATP + Pantothenate <=> ADP + D-4'-Phosphopantothenate (R03018, EC 2.7.1.33). Catalysed by type III pantothenate kinase: CK5_30440.
(2) D-4'-Phosphopantothenate <=> (R)-4'-Phosphopantothenoyl-L-cysteine. CTP + D-4'-Phosphopantothenate + L-Cysteine <=> CMP + Diphosphate + (R)-4'-Phosphopantothenoyl-L-cysteine (R04231, EC 6.3.2.5). Catalysed by phosphopantothenoylcysteine decarboxylase / phosphopantothenate---cysteine ligase: CK5_30460.
(3) (R)-4'-Phosphopantothenoyl-L-cysteine <=> Pantetheine 4'-phosphate. (R)-4'-Phosphopantothenoyl-L-cysteine <=> Pantetheine 4'-phosphate + CO2 (R03269, EC 4.1.1.36). Catalysed by phosphopantothenoylcysteine decarboxylase / phosphopantothenate---cysteine ligase: CK5_30460.
(4) Pantetheine 4'-phosphate <=> Dephospho-CoA. ATP + Pantetheine 4'-phosphate <=> Diphosphate + Dephospho-CoA (R03035, EC 2.7.7.3). Catalysed by pantetheine-phosphate adenylyltransferase: CK5_26220.
(5) Dephospho-CoA <=> CoA. ATP + Dephospho-CoA <=> ADP + CoA (R00130, EC 2.7.1.24). Catalysed by dephospho-CoA kinase: CK5_24760.

[Formaldehyde assimilation, ribulose monophosphate pathway (module M00345, complete in this genome)]
(1) D-Ribulose 5-phosphate + Formaldehyde <=> D-arabino-Hex-3-ulose 6-phosphate (R05338, EC 4.1.2.43). Catalysed by 3-hexulose-6-phosphate synthase: CK5_18950.
(2) D-arabino-Hex-3-ulose 6-phosphate <=> D-Fructose 6-phosphate (R05339, EC 5.3.1.27). Catalysed by 6-phospho-3-hexuloisomerase: CK5_18940, CK5_18960.
(3) D-Fructose 6-phosphate <=> D-Fructose 1,6-bisphosphate. Reaction R00756 (CK5_35030, CK5_02560, CK5_22030, CK5_25190), as in step 3 of module M00001.
(4) D-Fructose 1,6-bisphosphate <=> D-Glyceraldehyde 3-phosphate. Reaction R01068 (CK5_12800, CK5_12820, CK5_21960), as in step 4 of module M00001.

[Galactose degradation, Leloir pathway, galactose => alpha-D-glucose-1P (module M00632, complete in this genome)]
(1) D-Galactose <=> alpha-D-Galactose (R10619, EC 5.1.3.3). Catalysed by aldose 1-epimerase: CK5_28940.
(2) alpha-D-Galactose <=> alpha-D-Galactose 1-phosphate. ATP + alpha-D-Galactose <=> ADP + alpha-D-Galactose 1-phosphate (R01092, EC 2.7.1.6). Catalysed by galactokinase: CK5_12960.
(3) alpha-D-Galactose 1-phosphate + UDP-glucose <=> UDP-alpha-D-galactose + D-Glucose 1-phosphate. UDP-glucose + alpha-D-Galactose 1-phosphate <=> D-Glucose 1-phosphate + UDP-alpha-D-galactose (R00955, EC 2.7.7.12). Catalysed by UDPglucose--hexose-1-phosphate uridylyltransferase: CK5_02260.
(4) UDP-alpha-D-galactose <=> UDP-glucose. UDP-glucose <=> UDP-alpha-D-galactose (R00291, EC 5.1.3.2). Catalysed by UDP-glucose 4-epimerase: CK5_34680.

[dTDP-L-Rha biosynthesis, Glc-1P => dTDP-L-Rha (module M00793, complete in this genome)]
(1) D-Glucose 1-phosphate <=> dTDP-glucose. dTTP + D-Glucose 1-phosphate <=> Diphosphate + dTDP-glucose (R02328, EC 2.7.7.24). Catalysed by glucose-1-phosphate thymidylyltransferase: CK5_33660.
(2) dTDP-glucose <=> dTDP-4-oxo-6-deoxy-D-glucose. dTDP-glucose <=> dTDP-4-oxo-6-deoxy-D-glucose + H2O (R06513, EC 4.2.1.46). Catalysed by dTDP-glucose 4,6-dehydratase: CK5_33640.
(3) dTDP-4-oxo-6-deoxy-D-glucose <=> dTDP-4-dehydro-beta-L-rhamnose (R06514, EC 5.1.3.13). Catalysed by dTDP-4-dehydrorhamnose 3,5-epimerase: CK5_33670.
(4) dTDP-4-dehydro-beta-L-rhamnose <=> dTDP-L-rhamnose. dTDP-L-rhamnose + NADP+ <=> dTDP-4-dehydro-beta-L-rhamnose + NADPH + H+ (R02777, EC 1.1.1.133). Catalysed by dTDP-4-dehydrorhamnose reductase: CK5_19160, CK5_33730.

[UDP-GlcNAc biosynthesis, prokaryotes, Fru-6P => UDP-GlcNAc (module M00909, complete in this genome)]
(1) D-Fructose 6-phosphate <=> D-Glucosamine 6-phosphate. L-Glutamine + D-Fructose 6-phosphate <=> L-Glutamate + D-Glucosamine 6-phosphate (R00768, EC 2.6.1.16). Catalysed by glutamine---fructose-6-phosphate transaminase (isomerizing): CK5_28460.
(2) D-Glucosamine 6-phosphate <=> alpha-D-Glucosamine 1-phosphate. alpha-D-Glucosamine 1-phosphate <=> D-Glucosamine 6-phosphate (R02060, EC 5.4.2.10). Catalysed by phosphoglucosamine mutase: CK5_16840.
(3) alpha-D-Glucosamine 1-phosphate <=> N-Acetyl-alpha-D-glucosamine 1-phosphate. Acetyl-CoA + alpha-D-Glucosamine 1-phosphate <=> CoA + N-Acetyl-alpha-D-glucosamine 1-phosphate (R05332, EC 2.3.1.157). Catalysed by bifunctional UDP-N-acetylglucosamine pyrophosphorylase / glucosamine-1-phosphate N-acetyltransferase: CK5_23860.
(4) N-Acetyl-alpha-D-glucosamine 1-phosphate <=> UDP-N-acetyl-alpha-D-glucosamine. UTP + N-Acetyl-alpha-D-glucosamine 1-phosphate <=> Diphosphate + UDP-N-acetyl-alpha-D-glucosamine (R00416, EC 2.7.7.23). Catalysed by bifunctional UDP-N-acetylglucosamine pyrophosphorylase / glucosamine-1-phosphate N-acetyltransferase: CK5_23860.

[Thiamine salvage pathway, HMP/HET => TMP (module M00899, complete in this genome)]
(1) 5-(2-Hydroxyethyl)-4-methylthiazole <=> 4-Methyl-5-(2-phosphooxyethyl)thiazole. ATP + 5-(2-Hydroxyethyl)-4-methylthiazole <=> ADP + 4-Methyl-5-(2-phosphooxyethyl)thiazole (R04448, EC 2.7.1.50). Catalysed by hydroxyethylthiazole kinase: CK5_17330.
(2) New starting compound: 4-Amino-5-hydroxymethyl-2-methylpyrimidine <=> 4-Amino-2-methyl-5-(phosphooxymethyl)pyrimidine. ATP + 4-Amino-5-hydroxymethyl-2-methylpyrimidine <=> ADP + 4-Amino-2-methyl-5-(phosphooxymethyl)pyrimidine (R03471, EC 2.7.1.49). Catalysed by hydroxymethylpyrimidine/phosphomethylpyrimidine kinase: CK5_17310.
(3) 4-Amino-2-methyl-5-(phosphooxymethyl)pyrimidine <=> 4-Amino-5-hydroxymethyl-2-methylpyrimidine diphosphate. ATP + 4-Amino-2-methyl-5-(phosphooxymethyl)pyrimidine <=> ADP + 4-Amino-5-hydroxymethyl-2-methylpyrimidine diphosphate (R04509, EC 2.7.4.7). Catalysed by hydroxymethylpyrimidine/phosphomethylpyrimidine kinase: CK5_17310.
(4) 4-Amino-5-hydroxymethyl-2-methylpyrimidine diphosphate + 4-Methyl-5-(2-phosphooxyethyl)thiazole <=> Thiamin monophosphate. 4-Amino-5-hydroxymethyl-2-methylpyrimidine diphosphate + 4-Methyl-5-(2-phosphooxyethyl)thiazole <=> Diphosphate + Thiamin monophosphate (R03223, EC 2.5.1.3). Catalysed by thiamine-phosphate pyrophosphorylase: CK5_02850, CK5_17320.

[Serine biosynthesis, glycerate-3P => serine (module M00020, complete in this genome)]
(1) 3-Phospho-D-glycerate <=> 3-Phosphonooxypyruvate. 3-Phospho-D-glycerate + NAD+ <=> 3-Phosphonooxypyruvate + NADH + H+ (R01513, EC 1.1.1.95). Catalysed by D-3-phosphoglycerate dehydrogenase / 2-oxoglutarate reductase: CK5_20080, CK5_23600.
(2) 3-Phosphonooxypyruvate <=> O-Phospho-L-serine. O-Phospho-L-serine + 2-Oxoglutarate <=> 3-Phosphonooxypyruvate + L-Glutamate (R04173, EC 2.6.1.52). Catalysed by phosphoserine aminotransferase: CK5_23590.
(3) O-Phospho-L-serine <=> L-Serine. O-Phospho-L-serine + H2O <=> L-Serine + Orthophosphate (R00582, EC 3.1.3.3). Catalysed by phosphoserine / homoserine phosphotransferase: CK5_14370.

[Proline biosynthesis, glutamate => proline (module M00015, complete in this genome)]
(1) L-Glutamate <=> L-Glutamyl 5-phosphate. ATP + L-Glutamate <=> ADP + L-Glutamyl 5-phosphate (R00239, EC 2.7.2.11). Catalysed by glutamate 5-kinase: CK5_27800.
(2) L-Glutamyl 5-phosphate <=> L-Glutamate 5-semialdehyde. L-Glutamate 5-semialdehyde + Orthophosphate + NADP+ <=> L-Glutamyl 5-phosphate + NADPH + H+ (R03313, EC 1.2.1.41). Catalysed by glutamate-5-semialdehyde dehydrogenase: CK5_27770.
(3) L-Glutamate 5-semialdehyde <=> (S)-1-Pyrroline-5-carboxylate. L-Glutamate 5-semialdehyde <=> (S)-1-Pyrroline-5-carboxylate + H2O (R03314). Non-enzymatic.
(4) (S)-1-Pyrroline-5-carboxylate <=> L-Proline. L-Proline + NADP+ <=> (S)-1-Pyrroline-5-carboxylate + NADPH + H+ (R01251, EC 1.5.1.2). Catalysed by pyrroline-5-carboxylate reductase: CK5_32780.
